One subsystem of ec042 (PaulineGHG/aucomana), a genome-scale metabolic model of an organism or community that the file does not name: 7 reactions and 33 genes.

1. Acetate kinase
   ATP + acetate <=> ADP + acetyl phosphate  (cytosol)
   Genes: (EC042_3407) or (EC042_2537) or (EC042_2016)

2. phosphate acetyltransferase
   phosphate + acetyl-CoA <=> acetyl phosphate + CoA  (cytosol)
   Genes: (EC042_2657) or (EC042_2538) or (EC042_2743) or (EC042_2662)

3. aldehyde-alcohol dehydrogenase [includes: alcohol dehydrogenase; acetaldehyde dehydrogenase [acetylating]]
   ethanol + NAD+ <=> acetaldehyde + NADH + H+  (cytosol)
   Genes: (EC042_1611) or (EC042_1294) or (EC042_3900) or (EC042_2652) or (EC042_0393) or (EC042_0638) or (EC042_3537) or (EC042_0361)

4. aldehyde-alcohol dehydrogenase [includes: alcohol dehydrogenase; acetaldehyde dehydrogenase [acetylating]]
   acetaldehyde + CoA + NAD+ <=> acetyl-CoA + NADH + H+  (cytosol)
   Genes: (EC042_1294) or (EC042_2654) or (EC042_0388)

5. formate acetyltransferase 2
   formate + acetyl-CoA <=> pyruvate + CoA  (cytosol)
   Genes: (EC042_4326) or (EC042_0912) or (EC042_0993) or (EC042_2785) or (EC042_3406)

6. D-lactate dehydrogenase
   (R)-lactate + NAD+ <=> pyruvate + NADH + H+  (cytosol)
   Genes: (EC042_2366) or (EC042_1527)

7. H2 oxidizing hydrogenase
   H2 + 2 an oxidized ferredoxin [iron-sulfur] cluster <=> 2 a reduced ferredoxin [iron-sulfur] cluster + 2 H+  (cytosol)
   Genes: (EC042_2918) or (EC042_3284) or (EC042_2914) or (EC042_3287) or (EC042_2913) or (EC042_2915) or (EC042_2906) or (EC042_1058) or (EC042_1057)

Genes: EC042_1294, EC042_2654, EC042_0388, EC042_3407, EC042_2537, EC042_2016, EC042_1611, EC042_3900, EC042_2652, EC042_0393, EC042_0638, EC042_3537, EC042_0361, EC042_2366, EC042_1527, EC042_2918, EC042_3284, EC042_2914, EC042_3287, EC042_2913, EC042_2915, EC042_2906, EC042_1058, EC042_1057, EC042_2657, EC042_2538, EC042_2743, EC042_2662, EC042_4326, EC042_0912, EC042_0993, EC042_2785, EC042_3406

Subsystem: superpathway of fermentation (Chlamydomonas reinhardtii)